HT29 (SysBioChalmers/EnzymeConstrained_humanModels): Miscellaneous
Organism: Homo sapiens
38 reactions and 36 genes.

1. HMR_3955, EC 4.2.1.1
   CO2 + H2O → H+ + HCO3-  (cytosol)
   Genes: CA12 or CA2 or CA9 or NAE1 or CA5B or CA13

2. HMR_3984, EC 1.11.1.6
   2 H2O2 → 2 H2O + O2  (peroxisome)
   Genes: CAT or ABTB2
   Evidence: PMID 12054464, 1657986

3. HMR_4201, EC 1.11.1.6, 1.11.1.7
   H2O2 + methanol → formaldehyde + 2 H2O  (cytosol)
   Genes: PRDX6 or CAT
   Evidence: PMID 12054464

4. HMR_4202, EC 1.1.1.244
   methanol + NAD+ → formaldehyde + H+ + NADH  (cytosol)
   Genes: PTGR3 or ADH5

5. HMR_5363, EC 3.6.1.25
   H2O + triphosphate → H+ + Pi + PPi  (cytosol)
   Evidence: PMID 11278456

6. HMR_5406, EC 4.2.1.1
   CO2 + H2O ⇌ carbonate  (cytosol)
   Genes: CA12 or CA2 or CA9 or NAE1 or CA5B or CA13
   Evidence: PMID 10938543, 11493685, 12713833, 12747791, 14640555, 17259996, 17504134, 17826101, 7011879, 7672338

7. HMR_7794
   H2O + PPi → H+ + 2 Pi  (nucleus)
   Genes: LHPP or PPA2 or PRUNE1 or PPA1

8. HMR_8617
   H2O + triphosphate → H+ + Pi + PPi  (mitochondria)

9. HMR_8751, EC 4.2.1.1
   CO2 + H2O ⇌ carbonate  (mitochondria)
   Genes: CA5B

10. HMR_8752, EC 1.11.1.7, 1.11.1.8, 1.11.2.2
   H2O2 + methanol → formaldehyde + 2 H2O  (lysosome)
   Genes: TPO or PRDX6

11. Thioredoxin (Ubiquinone 10) Reductase (NADPH), EC 1.8.1.9
   H+ + NADPH + ubiquinone → NADP+ + ubiquinol  (cytosol)
   Genes: TXNRD1
   Evidence: PMID 12435734, 8577704, 8999974

12. Thioredoxin (Ubiquinone 10) Reductase (NADH), EC 1.8.1.9
   H+ + NADH + ubiquinone → NAD+ + ubiquinol  (cytosol)
   Genes: TXNRD1
   Evidence: PMID 12435734, 8577704, 8999974

13. Steroyl Coenzyme A, Hydrogen-Donor:Oxygen Oxidoreductase Polyunsaturated Fatty Acid Biosynthesis, EC 1.14.19.1
   2 ferrocytochrome B5 + 2 H+ + O2 + palmitoyl-CoA → 2 ferricytochrome B5 + 2 H2O + palmitoleoyl-CoA  (cytosol)
   Genes: SCD
   Evidence: PMID 15907797, 17530838, 18286258

14. Steroyl Coenzyme A, Hydrogen-Donor:Oxygen Oxidoreductase Polyunsaturated Fatty Acid Biosynthesis, EC 1.14.19.1
   2 ferrocytochrome B5 + 2 H+ + O2 + stearoyl-CoA → 2 ferricytochrome B5 + 2 H2O + oleoyl-CoA  (cytosol)
   Genes: SCD
   Evidence: PMID 15907797, 17530838, 18286258

15. 3, 4-Dihydroxymandelaldehyde:NAD+ Oxidoreductase Tyrosine Metabolism, EC 1.2.1.5
   H2O + NAD+ + 3,4-dihydroxymandelaldehyde ⇌ 2 H+ + NADH + 3,4-dihydroxymandelate  (mitochondria)
   Genes: ALDH3B1 or ALDH3A1 or ALDH1A3
   Evidence: PMID 10424772, 11958479, 3466164

16. 3, 4-Dihydroxymandelaldehyde:NADP+ Oxidoreductase Tyrosine Metabolism, EC 1.2.1.5
   H2O + NADP+ + 3,4-dihydroxymandelaldehyde → 2 H+ + NADPH + 3,4-dihydroxymandelate  (mitochondria)
   Genes: ALDH3B1 or ALDH3A1 or ALDH1A3
   Evidence: PMID 11790142, 12604221

17. 3-Methoxy-4-Hydroxyphenylacetaldehyde:NAD+ Oxidoreductase Tyrosine Metabolism, EC 1.2.1.5
   H2O + NAD+ + 3-methoxy-4-hydroxyphenylacetaldehyde ⇌ 2 H+ + NADH + homovanillate  (mitochondria)
   Genes: ALDH3B1 or ALDH3A1 or ALDH1A3
   Evidence: PMID 17379813, 18621017

18. 3-Methoxy-4-Hydroxyphenylacetaldehyde:NADP+ Oxidoreductase Tyrosine Metabolism, EC 1.2.1.5
   H2O + NADP+ + 3-methoxy-4-hydroxyphenylacetaldehyde → 2 H+ + NADPH + homovanillate  (mitochondria)
   Genes: ALDH3B1 or ALDH3A1 or ALDH1A3
   Evidence: PMID 1898068

19. 3-Methoxy-4-Hydroxyphenylglycolaldehyde:NAD+ Oxidoreductase Tyrosine Metabolism, EC 1.2.1.5
   H2O + NAD+ + 3-methoxy-4-hydroxyphenylglycolaldehyde ⇌ 2 H+ + NADH + vanillylmandelate  (mitochondria)
   Genes: ALDH3B1 or ALDH3A1 or ALDH1A3
   Evidence: PMID 17379813, 18621017

20. 3-Methoxy-4-Hydroxyphenylglycolaldehyde:NADP+ Oxidoreductase Tyrosine Metabolism, EC 1.2.1.5
   H2O + NADP+ + 3-methoxy-4-hydroxyphenylglycolaldehyde → 2 H+ + NADPH + vanillylmandelate  (mitochondria)
   Genes: ALDH3B1 or ALDH3A1 or ALDH1A3
   Evidence: PMID 17379813, 18621017

21. Uroporphyrinogen I Carboxy-Lyase, EC 4.1.1.37
   4 H+ + uroporphyrinogen I ⇌ 4 CO2 + coproporphyrinogen I  (extracellular)
   Genes: UROD
   Evidence: PMID 17360334

22. Hydroxysteroid (17-Beta) Dehydrogenase 7, EC 1.1.1.270
   3 H+ + NADP+ + 3-keto-4-methylzymosterol ⇌ NADPH + 4alpha-methylzymosterol  (endoplasmic reticulum)
   Genes: HSD17B7
   Evidence: PMID 10544267, 12732193, 12829805

23. Glycerol-3-Phosphate 1-O-Acyltransferase, EC 2.3.1.15
   sn-glycerol-3-phosphate + (2E)-hexadecenoyl-CoA → 1-acylglycerol-3P-palmn + CoA  (cytosol)
   Genes: GPAT3 or GPAT4
   Evidence: PMID 12573444, 17170135, 17389595

24. D-Galactosyl-N-Acetyl-D-Galactosaminyl- (N-Acetylneuraminyl)-D- Galactosyl-D-Glucosylceramide Galactohydrolase, EC 3.2.1.23
   H2O + GM1 → galactose + GM2  (extracellular)
   Genes: GLB1
   Evidence: PMID 12133002, 4475632, 5810070

25. Acyl-CoA Oxidase, EC 1.3.3.6
   butyryl-CoA + ubiquinone → crotonyl-CoA + ubiquinol  (mitochondria)
   Genes: ACOX3 or ACOX1
   Evidence: PMID 17603022, 1774065, 3597357, 6240978, 7876265

26. 2',3'-Cyclic-Nucleotide 3'-Phosphodiesterase, EC 3.1.4.37
   H2O + 2,3-cyclic-UMP ⇌ H+ + 3-UMP  (extracellular)
   Genes: CNP
   Evidence: PMID 12225906

27. P-Cresol Sulfate Formation from P-Cresol
   PAPS + P-Cresol → PAP + P-Cresol Sulfate  (cytosol)
   Genes: SULT1A1
   Evidence: PMID 19667173, 22306194

28. HMR_5128
   NH4+ ⇌ H+ + NH3  (extracellular)

29. Exchange of 5-S-Glutathionyl-L-Dopa
   5-S-glutathionyl-L-dopa [extracellular] ⇌ 5-S-glutathionyl-L-dopa [boundary]

30. Exchange of Galactosyl Glucosyl Ceramide
   Galactosyl Glucosyl Ceramide [extracellular] ⇌ Galactosyl Glucosyl Ceramide [boundary]

31. Exchange of Gibberellin A1
   GA1 [extracellular] ⇌ GA1 [boundary]

32. Exchange of Ganglioside Gm1
   Ganglioside Gm1 [extracellular] ⇌ Ganglioside Gm1 [boundary]

33. Exchange of Gm1B
   GM1b [extracellular] ⇌ GM1b [boundary]

34. Exchange of Gd1B
   GD1b [extracellular] ⇌ GD1b [boundary]

35. Exchange of Gt1B
   GT1b [extracellular] ⇌ GT1b [boundary]

36. 2-Deoxyuridine 5-Diphosphate:Oxidized-Thioredoxin 2-Oxidoreductase, EC 1.17.4.1
   dADP + H2O + oxidized thioredoxin → ADP + thioredoxin  (mitochondria)
   Genes: (RRM2B and TXN2 and RRM1 and RRM2) or (RRM2B and TXN and RRM1 and RRM2)
   Evidence: PMID 5553404, 5671058

37. NADPH:Oxidized-Thioredoxin Oxidoreductase, EC 1.8.1.9
   NADP+ + thioredoxin → H+ + NADPH + oxidized thioredoxin  (mitochondria)
   Genes: TXNRD2 or TXNRD1
   Evidence: PMID 5553404, 5671058

38. 2-Deoxyuridine 5-Diphosphate:Oxidized-Thioredoxin 2-Oxidoreductase, EC 1.17.4.1
   dGDP + H2O + oxidized thioredoxin → GDP + thioredoxin  (mitochondria)
   Genes: (RRM2B and TXN2 and RRM1 and RRM2) or (RRM2B and TXN and RRM1 and RRM2)
   Evidence: PMID 5553404, 5671058